Chloroalkane and chloroalkene degradation in Mycobacterium bovis BCG str. Korea 1168P
Subsystem of Path2Models BMID000000142369, a genome-scale metabolic model of Mycobacterium bovis BCG str. Korea 1168P. It holds 5 reactions and 6 genes.
The model assigns no subsystems; reactions are grouped by the KEGG pathway of their KEGG reaction, so a group may be only a fragment of its pathway. Arrows are two-way because the pipeline did not curate directions.

1. trans-1,3-Dichloropropene chlorohydrolase, EC 3.8.1.5
   H2O + (E)-1,3-dichloropropene <=> H(+) + Cl(-) + 3-chloroprop-2-en-1-ol  (intracellular)
   Genes: K60_019190 or K60_023790 or K60_026820

2. trans-3-Chloro-2-propene-1-ol:NAD+ oxidoreductase, EC 1.1.1.1
   H(+) + NADH(2-) + trans-3-Chloroallyl aldehyde <=> 3-chloroprop-2-en-1-ol + NAD(+)  (intracellular)
   Genes: K60_008140 or K60_019490 or K60_032020

3. cis-3-chloro-2-propene-1-ol:NAD+ oxidoreductase, EC 1.1.1.1
   H(+) + NADH(2-) + cis-3-Chloroallyl aldehyde <=> cis-3-chloroprop-2-en-1-ol + NAD(+)  (intracellular)
   Genes: K60_008140 or K60_019490 or K60_032020

4. cis-1,3-Dichloropropene chlorohydrolase, EC 3.8.1.5
   H2O + (Z)-1,3-dichloropropene <=> H(+) + Cl(-) + cis-3-chloroprop-2-en-1-ol  (intracellular)
   Genes: K60_019190 or K60_023790 or K60_026820

5. 1,2-Dichloroethane halidohydrolase, EC 3.8.1.5
   H2O + 1,2-dichloroethane <=> H(+) + 2-chloroethanol + Cl(-)  (intracellular)
   Genes: K60_019190 or K60_023790 or K60_026820

Genes: K60_019190, K60_023790, K60_026820, K60_008140, K60_019490, K60_032020